119857.297 (emmamglass/PATHGENN): Lipoic acid metabolism
Organism: Francisella tularensis subsp. holarctica
3 reactions and 2 genes.
The model file names no subsystems; reactions are grouped by the subsystem or pathway that their identifiers have in BiGG, VMH, KEGG or MetaCyc, so a group may be only a fragment of its pathway.
The model names genes by KEGG entries, such as ftw:FTW_0938. These are probably homologs, not this organism's own genes.

reaction | equation | compartment | EC | gene rule | PMID
octanoyl-[acp]:protein N6-octanoyltransferase | Apoprotein + Octanoyl-ACP ⇌ Protein N6-(octanoyl)lysine + H+ + ACP | cytosol | 2.3.1.181 | ftw:FTW_0938 | -
ATP:lipoate adenylyltransferase | (R)-Lipoic acid + ATP → PPi + Lipoyl-AMP | cytosol | 2.7.7.63 | ftu:FTT_0690c | -
rxn07585 | Lipoyl-AMP + Apoprotein ⇌ AMP + 2 H+ + Protein N6-(lipoyl)lysine | cytosol | 2.7.7.63 | ftu:FTT_0690c | -